One subsystem of 230658.4 (emmamglass/ProbioticsAndWomensHealth), a genome-scale metabolic model of Paraeggerthella hongkongensis: 13 reactions and 10 genes.
The model file names no subsystems; reactions are grouped by the subsystem or pathway that their identifiers have in BiGG, VMH, KEGG or MetaCyc, so a group may be only a fragment of its pathway.
Identifiers like gpa:GPA_08070 are KEGG genes, often of other species, which seem to stand in for this genome's matching genes.

1. (S)-Methylmalonate semialdehyde:NAD+ oxidoreductase, EC 1.2.1.3
   3-Oxo-2-methylpropanoate + H2O + NAD ⇌ Methylmalonate + NADH + 2 H+  (cytosol)
   Genes: gpa:GPA_08070 or gpa:GPA_02080

2. Isovaleryl-Coa Dehydrogenase, EC 1.3.8.4, 1.3.99.10, 1.3.99.3
   Isovaleryl-CoA + FAD ⇌ Dimethylacryloyl-CoA + FADH2  (cytosol)
   Genes: nag:AArcMg_1327 or haln:B4589_006335

3. Enoyl-Coa Hydratase, 3-Hydroxyisovaleryl-Coa Forming, EC 4.2.1.17
   H2O + Dimethylacryloyl-CoA ⇌ 3-Hydroxyisovaleryl-CoA  (cytosol)
   Genes: sma:SAVERM_1350 or mthn:4412656_01141

4. (S)-3-Hydroxyisobutyryl-CoA hydro-lyase, EC 4.2.1.17
   Methacrylyl-CoA + H2O ⇌ (S)-3-Hydroxyisobutyryl-CoA  (cytosol)
   Genes: sma:SAVERM_1350 or mthn:4412656_01141

5. Unsaturated Acyl-Coa Hydratase, EC 4.2.1.17
   2-methyl-3-hydroxy-butyryl-CoA ⇌ Tiglyl-CoA + H2O  (cytosol)
   Genes: sma:SAVERM_1350 or mthn:4412656_01141

6. 3-Hydroxy-2-methylpropanoate:NAD+ oxidoreductase, EC 1.1.1.31, 1.1.1.35
   (2R)-3-hydroxy-2-methylpropanoate + NAD ⇌ (2S)-2-methyl-3-oxopropanoate + NADH + H+  (cytosol)
   Genes: ele:Elen_1151 or agg:C1N71_08175

7. Valine Transaminase, EC 2.6.1.42, 2.6.1.6
   2-Oxoglutarate + L-Valine ⇌ L-Glutamate + 3-Methyl-2-oxobutanoate  (cytosol)
   Genes: gpa:GPA_10720

8. Isoleucine Transaminase, EC 2.6.1.42
   L-Isoleucine + 2-Oxoglutarate ⇌ L-Glutamate + 3MOP  (cytosol)
   Genes: gpa:GPA_10720

9. BRANCHED-CHAINAMINOTRANSFERLEU-RXN, EC 2.6.1.42, 2.6.1.6, 2.6.1.67
   L-Leucine + 2-Oxoglutarate ⇌ 4MOP + L-Glutamate  (cytosol)
   Genes: gpa:GPA_10720

10. 3-methyl-2-oxobutanoate dehydrogenase, 4-Methyl-2-oxopentanoate transforming, EC 1.2.4.4
   TPP + H+ + 4MOP ⇌ 3-Methyl-1-hydroxybutyl-TPP + CO2  (cytosol)
   Genes: phm:PSMK_10410

11. 3-methyl-2-oxobutanoate dehydrogenase, 3-Methyl-2-oxopentanoate transforming, EC 1.2.4.4
   TPP + H+ + 3MOP ⇌ 2-Methyl-1-hydroxybutyl-TPP + CO2  (cytosol)
   Genes: phm:PSMK_10410

12. 3-methyl-2-oxobutanoate dehydrogenase, EC 1.2.4.4
   TPP + H+ + 3-Methyl-2-oxobutanoate ⇌ CO2 + 2-Methyl-1-hydroxypropyl-TPP  (cytosol)
   Genes: phm:PSMK_10410

13. 3-methyl-2-oxobutanoate dehydrogenase, 2-Methyl-1-hydroxypropyl-ThPP transforming, EC 1.2.4.4
   2-Methyl-1-hydroxypropyl-TPP + Lipoamide ⇌ TPP + S-(2-Methylpropionyl)-dihydrolipoamide  (cytosol)
   Genes: phm:PSMK_10410

Subsystem: Valine, leucine and isoleucine degradation